Phospholipid Biosynthesis CL(14:0/16:0/14:0/19:0cycw7) (SMP0606387)

Organism: Bacteroides finegoldii DSM 17565
Category: Metabolite Pathway / Metabolic
Propagated by homology from SMP0001051

Description:
Phospholipids are membrane components in E. coli. The major phospholipids of E. coli are phosphatidylethanolamine, phosphatidylglycerol, and cardiolipin. All phospholipids contain sn-glycerol-3-phosphate esterified with fatty acids at the sn-1 and sn-2 positions. The reaction starts from a glycerone phosphate (dihydroxyacetone phosphate) produced in glycolysis. The glycerone phosphate is transformed into an sn-glycerol 3-phosphate (glycerol 3 phosphate) by NADPH-driven glycerol-3-phosphate dehydrogenase. sn-Glycerol 3-phosphate is transformed to a 1-acyl-sn-glycerol 3-phosphate (lysophosphatidic acid). This can be achieved by an sn-glycerol-3-phosphate acyltransferase that interacts either with a long-chain acyl-CoA or with an acyl-[acp]. The 1-acyl-sn-glycerol 3-phosphate is transformed into a 1,2-diacyl-sn-glycerol 3-phosphate (phosphatidic acid) through a 1-acylglycerol-3-phosphate O-acyltransferase. This compound is then converted into a CPD-diacylglycerol through a CTP phosphatidate cytididyltransferase. CPD-diacylglycerol can be transformed either into an L-1-phosphatidylserine or an L-1-phosphatidylglycerol-phosphate through a phosphatidylserine synthase or a phosphatidylglycerophosphate synthase, respectively. The L-1-phosphatidylserine transforms into L-1-phosphatidylethanolamine through a phosphatidylserine decarboxylase. On the other hand, L-1-phosphatidylglycerol-phosphate gets transformed into an L-1-phosphatidyl-glycerol through a phosphatidylglycerophosphatase. These 2 products combine to produce a cardiolipin and an ethanolamine. The L-1 phosphatidyl-glycerol can also interact with cardiolipin synthase resulting in a glycerol and a cardiolipin.